Pathway: Metabolic pathways - Brevibacillus sedimenti (part 2 of 7)
KEGG pathway ased01100
Organism: Brevibacillus sedimenti (Prokaryotes > Bacteria > Bacilli > Brevibacillus)
Projected from a reference pathway through KEGG orthologs, so not all of it need apply to this organism.
Only part of this genome's gene assignments is listed here.

## Deoxyribonucleotide biosynthesis, ADP/GDP/CDP/UDP => dATP/dGTP/dCTP/dUTP (module M00053, complete in this genome)
5) New starting compound: CDP <=> dCDP. dCDP + Thioredoxin disulfide + H2O <=> Thioredoxin + CDP (R02024, EC 1.17.4.1). Catalysed by ribonucleoside-diphosphate reductase alpha chain: IRT44_01690; ribonucleoside-diphosphate reductase beta chain: IRT44_01695.
6) dCDP <=> dCTP. ATP + dCDP <=> ADP + dCTP (R02326, EC 2.7.4.6). Catalysed by nucleoside-diphosphate kinase: ndk.
7) New starting compound: UDP <=> dUDP. dUDP + Thioredoxin disulfide + H2O <=> Thioredoxin + UDP (R02018, EC 1.17.4.1). Catalysed by ribonucleoside-diphosphate reductase alpha chain: IRT44_01690; ribonucleoside-diphosphate reductase beta chain: IRT44_01695.
8) dUDP <=> dUTP. ATP + dUDP <=> ADP + dUTP (R02331, EC 2.7.4.6). Catalysed by nucleoside-diphosphate kinase: ndk.

## Citrate cycle, second carbon oxidation, 2-oxoglutarate => oxaloacetate (module M00011, complete in this genome)
1) 2-Oxoglutarate + Enzyme N6-(lipoyl)lysine => [Dihydrolipoyllysine-residue succinyltransferase] S-succinyldihydrolipoyllysine. Reaction R00621 then R03316 or R01700.
2) [Dihydrolipoyllysine-residue succinyltransferase] S-succinyldihydrolipoyllysine => Succinyl-CoA + Enzyme N6-(dihydrolipoyl)lysine. Reaction R02570.
3) Enzyme N6-(dihydrolipoyl)lysine <=> Enzyme N6-(lipoyl)lysine. Enzyme N6-(dihydrolipoyl)lysine + NAD+ <=> Enzyme N6-(lipoyl)lysine + NADH + H+ (R07618, EC 1.8.1.4). Catalysed by dihydrolipoyl dehydrogenase: lpdA (IRT44_02670), lpdA (IRT44_13885), lpdA (IRT44_15815).
Alternative to steps 1-2: 2-Oxoglutarate <=> Succinyl-CoA. 2 Reduced ferredoxin + Succinyl-CoA + CO2 + 2 H+ <=> 2 Oxidized ferredoxin + 2-Oxoglutarate + CoA (R01197, EC 1.2.7.11, 1.2.7.3). Catalysed by 2-oxoglutarate/2-oxoacid ferredoxin oxidoreductase subunit alpha: IRT44_16020; 2-oxoglutarate/2-oxoacid ferredoxin oxidoreductase subunit beta: IRT44_16015.
4) Succinyl-CoA <=> Succinate. ATP + Succinate + CoA <=> ADP + Orthophosphate + Succinyl-CoA (R00405, EC 6.2.1.5). Catalysed by succinyl-CoA synthetase alpha subunit: IRT44_09930, sucD (IRT44_16535); succinyl-CoA synthetase beta subunit: IRT44_09925, sucC (IRT44_16540). Alternatively: Succinyl-CoA + Acetate <=> Acetyl-CoA + Succinate (R10343, EC 2.8.3.18). Catalysed by succinyl-CoA:acetate CoA-transferase: IRT44_06780.
5) Succinate <=> Fumarate. Quinone + Succinate <=> Hydroquinone + Fumarate (R02164, EC 1.3.5.1). Catalysed by succinate dehydrogenase flavoprotein subunit: sdhA (IRT44_09945), sdhA (IRT44_10990); succinate dehydrogenase iron-sulfur subunit: sdhB (IRT44_09950), sdhB (IRT44_10995).
6) Fumarate <=> (S)-Malate. (S)-Malate <=> Fumarate + H2O (R01082, EC 4.2.1.2). Catalysed by fumarate hydratase, class I: IRT44_13020; fumarate hydratase subunit alpha: IRT44_09955; fumarate hydratase subunit beta: IRT44_09960; fumarate hydratase, class II: fumC (IRT44_04805).
7) (S)-Malate <=> Oxaloacetate. (S)-Malate + NAD+ <=> Oxaloacetate + NADH + H+ (R00342, EC 1.1.1.37). Catalysed by malate dehydrogenase: mdh (IRT44_10395). Alternatively: (S)-Malate + Quinone <=> Oxaloacetate + Hydroquinone (R00361, EC 1.1.5.4). Catalysed by malate dehydrogenase (quinone): IRT44_04890.

## PreQ1 biosynthesis, GTP => 7-Aminomethyl-7-deazaguanine (module M00988, complete in this genome)
1) GTP <=> Formamidopyrimidine nucleoside triphosphate. GTP + H2O <=> Formamidopyrimidine nucleoside triphosphate (R00428, EC 3.5.4.16). Catalysed by GTP cyclohydrolase IA: folE (IRT44_14340).
2) Formamidopyrimidine nucleoside triphosphate <=> 2,5-Diaminopyrimidine nucleoside triphosphate. Formamidopyrimidine nucleoside triphosphate + H2O <=> 2,5-Diaminopyrimidine nucleoside triphosphate + Formate (R05046, EC 3.5.4.16). Catalysed by GTP cyclohydrolase IA: folE.
3) 2,5-Diaminopyrimidine nucleoside triphosphate <=> 2,5-Diamino-6-(5'-triphosphoryl-3',4'-trihydroxy-2'-oxopentyl)-amino-4-oxopyrimidine (R05048, EC 3.5.4.16). Catalysed by GTP cyclohydrolase IA: folE.
4) 2,5-Diamino-6-(5'-triphosphoryl-3',4'-trihydroxy-2'-oxopentyl)-amino-4-oxopyrimidine <=> 7,8-Dihydroneopterin 3'-triphosphate. 7,8-Dihydroneopterin 3'-triphosphate + H2O <=> 2,5-Diamino-6-(5'-triphosphoryl-3',4'-trihydroxy-2'-oxopentyl)-amino-4-oxopyrimidine (R04639, EC 3.5.4.16). Catalysed by GTP cyclohydrolase IA: folE.
5) 7,8-Dihydroneopterin 3'-triphosphate <=> 6-Carboxy-5,6,7,8-tetrahydropterin. 7,8-Dihydroneopterin 3'-triphosphate + H2O <=> 6-Carboxy-5,6,7,8-tetrahydropterin + Acetaldehyde + Triphosphate (R09959, EC 4.1.2.50). Catalysed by 6-pyruvoyltetrahydropterin/6-carboxytetrahydropterin synthase: queD (IRT44_01750).
6) 6-Carboxy-5,6,7,8-tetrahydropterin <=> 7-Carboxy-7-carbaguanine. 6-Carboxy-5,6,7,8-tetrahydropterin <=> 7-Carboxy-7-carbaguanine + Ammonia (R10002, EC 4.3.99.3). Catalysed by 7-carboxy-7-deazaguanine synthase: queE (IRT44_01755).
7) 7-Carboxy-7-carbaguanine <=> 7-Cyano-7-carbaguanine. 2 ATP + Ammonia + 7-Carboxy-7-carbaguanine <=> 2 AMP + 2 Diphosphate + 7-Cyano-7-carbaguanine (R09978, EC 6.3.4.20). Catalysed by 7-cyano-7-deazaguanine synthase: queC (IRT44_01745).
8) 7-Cyano-7-carbaguanine <=> 7-Aminomethyl-7-carbaguanine. 7-Aminomethyl-7-carbaguanine + 2 NADP+ <=> 7-Cyano-7-carbaguanine + 2 NADPH + 2 H+ (R07605, EC 1.7.1.13). Catalysed by 7-cyano-7-deazaguanine reductase: queF (IRT44_01760).

## Shikimate pathway, phosphoenolpyruvate + erythrose-4P => chorismate (module M00022, complete in this genome)
1) Phosphoenolpyruvate + D-Erythrose 4-phosphate <=> 2-Dehydro-3-deoxy-D-arabino-heptonate 7-phosphate. Phosphoenolpyruvate + D-Erythrose 4-phosphate + H2O <=> 2-Dehydro-3-deoxy-D-arabino-heptonate 7-phosphate + Orthophosphate (R01826, EC 2.5.1.54). Catalysed by 3-deoxy-7-phosphoheptulonate synthase / chorismate mutase: IRT44_00745.
2) 2-Dehydro-3-deoxy-D-arabino-heptonate 7-phosphate <=> 3-Dehydroquinate. 2-Dehydro-3-deoxy-D-arabino-heptonate 7-phosphate <=> 3-Dehydroquinate + Orthophosphate (R03083, EC 4.2.3.4). Catalysed by 3-dehydroquinate synthase: aroB (IRT44_14420).
3) 3-Dehydroquinate <=> 3-Dehydroshikimate. 3-Dehydroquinate <=> 3-Dehydroshikimate + H2O (R03084, EC 4.2.1.10). Catalysed by 3-dehydroquinate dehydratase II: aroQ (IRT44_13640).
4) 3-Dehydroshikimate <=> Shikimate. Shikimate + NADP+ <=> 3-Dehydroshikimate + NADPH + H+ (R02413, EC 1.1.1.25). Catalysed by shikimate dehydrogenase: IRT44_12225.
5) Shikimate <=> Shikimate 3-phosphate. ATP + Shikimate <=> ADP + Shikimate 3-phosphate (R02412, EC 2.7.1.71). Catalysed by shikimate kinase: IRT44_13525.
6) Shikimate 3-phosphate <=> 5-O-(1-Carboxyvinyl)-3-phosphoshikimate. Phosphoenolpyruvate + Shikimate 3-phosphate <=> Orthophosphate + 5-O-(1-Carboxyvinyl)-3-phosphoshikimate (R03460, EC 2.5.1.19). Catalysed by 3-phosphoshikimate 1-carboxyvinyltransferase: aroA (IRT44_14470).
7) 5-O-(1-Carboxyvinyl)-3-phosphoshikimate <=> Chorismate. 5-O-(1-Carboxyvinyl)-3-phosphoshikimate <=> Chorismate + Orthophosphate (R01714, EC 4.2.3.5). Catalysed by chorismate synthase: aroC (IRT44_14415).

## Citrate cycle, first carbon oxidation, oxaloacetate => 2-oxoglutarate (module M00010, complete in this genome)
1) Oxaloacetate + Acetyl-CoA <=> Citrate. Citrate + CoA <=> Acetyl-CoA + H2O + Oxaloacetate (R00351, EC 2.3.3.1). Catalysed by citrate synthase: IRT44_07090.
2) Citrate <=> Isocitrate. Citrate <=> cis-Aconitate + H2O (R01325, EC 4.2.1.3). Catalysed by aconitate hydratase: acnA (IRT44_00880). Then: Isocitrate <=> cis-Aconitate + H2O (R01900, EC 4.2.1.3). Catalysed by aconitate hydratase: acnA. Alternatively: Citrate <=> Isocitrate (R01324, EC 4.2.1.3). Catalysed by aconitate hydratase: acnA.
3) Isocitrate <=> 2-Oxoglutarate. Isocitrate + NADP+ <=> Oxalosuccinate + NADPH + H+ (R01899, EC 1.1.1.42). Catalysed by isocitrate dehydrogenase: icd (IRT44_10390). Then: Oxalosuccinate <=> 2-Oxoglutarate + CO2 (R00268, EC 1.1.1.42). Catalysed by isocitrate dehydrogenase: icd. Alternatively: Isocitrate + NADP+ <=> 2-Oxoglutarate + CO2 + NADPH + H+ (R00267, EC 1.1.1.42). Catalysed by isocitrate dehydrogenase: icd.

## UDP-MurNAc biosynthesis, Fru-6P => UDP-MurNAc (module M00995, complete in this genome)
1) D-Fructose 6-phosphate <=> D-Glucosamine 6-phosphate. L-Glutamine + D-Fructose 6-phosphate <=> L-Glutamate + D-Glucosamine 6-phosphate (R00768, EC 2.6.1.16). Catalysed by glutamine---fructose-6-phosphate transaminase (isomerizing): glmS (IRT44_06625).
2) D-Glucosamine 6-phosphate <=> alpha-D-Glucosamine 1-phosphate. alpha-D-Glucosamine 1-phosphate <=> D-Glucosamine 6-phosphate (R02060, EC 5.4.2.10). Catalysed by phosphoglucosamine mutase: IRT44_06620.
3) alpha-D-Glucosamine 1-phosphate <=> N-Acetyl-alpha-D-glucosamine 1-phosphate. Acetyl-CoA + alpha-D-Glucosamine 1-phosphate <=> CoA + N-Acetyl-alpha-D-glucosamine 1-phosphate (R05332, EC 2.3.1.157). Catalysed by bifunctional UDP-N-acetylglucosamine pyrophosphorylase / glucosamine-1-phosphate N-acetyltransferase: glmU (IRT44_05670).
4) N-Acetyl-alpha-D-glucosamine 1-phosphate <=> UDP-N-acetyl-alpha-D-glucosamine. UTP + N-Acetyl-alpha-D-glucosamine 1-phosphate <=> Diphosphate + UDP-N-acetyl-alpha-D-glucosamine (R00416, EC 2.7.7.23). Catalysed by bifunctional UDP-N-acetylglucosamine pyrophosphorylase / glucosamine-1-phosphate N-acetyltransferase: glmU.
5) UDP-N-acetyl-alpha-D-glucosamine <=> UDP-N-acetyl-3-(1-carboxyvinyl)-D-glucosamine. Phosphoenolpyruvate + UDP-N-acetyl-alpha-D-glucosamine <=> UDP-N-acetyl-3-(1-carboxyvinyl)-D-glucosamine + Orthophosphate (R00660, EC 2.5.1.7). Catalysed by UDP-N-acetylglucosamine 1-carboxyvinyltransferase: murA (IRT44_04000), IRT44_04265, murA (IRT44_18460).
6) UDP-N-acetyl-3-(1-carboxyvinyl)-D-glucosamine <=> UDP-N-acetylmuramate. UDP-N-acetylmuramate + NAD+ <=> UDP-N-acetyl-3-(1-carboxyvinyl)-D-glucosamine + NADH + H+ (R03191, EC 1.3.1.98). Catalysed by UDP-N-acetylmuramate dehydrogenase: murB (IRT44_18465). Alternatively: UDP-N-acetylmuramate + NADP+ <=> UDP-N-acetyl-3-(1-carboxyvinyl)-D-glucosamine + NADPH + H+ (R03192, EC 1.3.1.98). Catalysed by UDP-N-acetylmuramate dehydrogenase: murB.

## Pyrimidine degradation, uracil => beta-alanine, thymine => 3-aminoisobutanoate (module M00046, complete in this genome)
1) Uracil <=> 5,6-Dihydrouracil. 5,6-Dihydrouracil + NAD+ <=> Uracil + NADH + H+ (R00977, EC 1.3.1.1). Catalysed by dihydropyrimidine dehydrogenase (NAD+) subunit PreT: IRT44_15575; dihydropyrimidine dehydrogenase (NAD+) subunit PreA: preA (IRT44_15570).
2) 5,6-Dihydrouracil <=> 3-Ureidopropionate. 5,6-Dihydrouracil + H2O <=> 3-Ureidopropionate (R02269, EC 3.5.2.2). Catalysed by dihydropyrimidinase: hydA (IRT44_15565).
3) 3-Ureidopropionate <=> beta-Alanine. 3-Ureidopropionate + H2O <=> beta-Alanine + CO2 + Ammonia (R00905, EC 3.5.1.6). Catalysed by beta-ureidopropionase: IRT44_15560.
4) New starting compound: Thymine <=> (R)-5,6-Dihydrothymine. (R)-5,6-Dihydrothymine + NAD+ <=> Thymine + NADH + H+ (R11026, EC 1.3.1.1). Catalysed by dihydropyrimidine dehydrogenase (NAD+) subunit PreT: IRT44_15575; dihydropyrimidine dehydrogenase (NAD+) subunit PreA: preA.
5) (R)-5,6-Dihydrothymine <=> (R)-3-Ureidoisobutyrate. (R)-5,6-Dihydrothymine + H2O <=> (R)-3-Ureidoisobutyrate (R03055, EC 3.5.2.2). Catalysed by dihydropyrimidinase: hydA.
6) (R)-3-Ureidoisobutyrate <=> (R)-3-Amino-2-methylpropanoate. (R)-3-Ureidoisobutyrate + H2O <=> (R)-3-Amino-2-methylpropanoate + CO2 + Ammonia (R04666, EC 3.5.1.6). Catalysed by beta-ureidopropionase: IRT44_15560.

## Glyoxylate cycle (module M00012, complete in this genome)
1) Acetyl-CoA + Oxaloacetate <=> Citrate. Reaction R00351 (IRT44_07090), as in step 1 of module M00010.
2) Citrate <=> cis-Aconitate. Reaction R01325 (acnA), as in step 2 of module M00010.
3) cis-Aconitate <=> Isocitrate. Reaction R01900 (acnA), as in step 2 of module M00010.
4) Isocitrate <=> Glyoxylate. Isocitrate <=> Succinate + Glyoxylate (R00479, EC 4.1.3.1). Catalysed by isocitrate/methylisocitrate lyase: aceA (IRT44_05350).
5) Acetyl-CoA + Glyoxylate <=> (S)-Malate. (S)-Malate + CoA <=> Acetyl-CoA + H2O + Glyoxylate (R00472, EC 2.3.3.9). Catalysed by malate synthase: aceB (IRT44_05345), aceB (IRT44_16770).
6) (S)-Malate <=> Oxaloacetate. Reaction R00342 (mdh), as in step 7 of module M00011.

## Pyrimidine deoxyribonucleotide biosynthesis, UDP => dTTP (module M00938, complete in this genome)
1) UDP <=> dUDP. Reaction R02018 (IRT44_01690, IRT44_01695), as in step 7 of module M00053.
2) dUDP <=> dUTP. Reaction R02331 (ndk), as in step 8 of module M00053.
3) dUTP <=> dUMP. dUTP + H2O <=> dUMP + Diphosphate (R02100, EC 3.6.1.23). Catalysed by dUTP diphosphatase: IRT44_14810.
4) dUMP <=> dTMP. dUMP + 5,10-Methylenetetrahydrofolate <=> Dihydrofolate + dTMP (R02101, EC 2.1.1.45). Catalysed by thymidylate synthase: IRT44_01325.
5) dTMP <=> dTDP. ATP + dTMP <=> ADP + dTDP (R02094, EC 2.7.4.9). Catalysed by dTMP kinase: IRT44_05550.
6) dTDP <=> dTTP. ATP + dTDP <=> ADP + dTTP (R02093, EC 2.7.4.6). Catalysed by nucleoside-diphosphate kinase: ndk.

## Ornithine biosynthesis, glutamate => ornithine (module M00028, complete in this genome)
1) L-Glutamate <=> N-Acetyl-L-glutamate. Acetyl-CoA + L-Glutamate <=> CoA + N-Acetyl-L-glutamate (R00259, EC 2.3.1.1). Catalysed by amino-acid N-acetyltransferase: IRT44_01270.
2) N-Acetyl-L-glutamate <=> N-Acetyl-L-glutamate 5-phosphate. ATP + N-Acetyl-L-glutamate <=> ADP + N-Acetyl-L-glutamate 5-phosphate (R02649, EC 2.7.2.8). Catalysed by acetylglutamate kinase: argB (IRT44_03575).
3) N-Acetyl-L-glutamate 5-phosphate <=> N-Acetyl-L-glutamate 5-semialdehyde. N-Acetyl-L-glutamate 5-semialdehyde + Orthophosphate + NADP+ <=> N-Acetyl-L-glutamate 5-phosphate + NADPH + H+ (R03443, EC 1.2.1.38). Catalysed by N-acetyl-gamma-glutamyl-phosphate reductase: argC (IRT44_03580).
4) N-Acetyl-L-glutamate 5-semialdehyde <=> N-Acetylornithine. N-Acetylornithine + 2-Oxoglutarate <=> N-Acetyl-L-glutamate 5-semialdehyde + L-Glutamate (R02283, EC 2.6.1.11). Catalysed by acetylornithine/N-succinyldiaminopimelate aminotransferase: IRT44_03570, IRT44_18790.
5) N-Acetylornithine <=> L-Ornithine. N-Acetylornithine + H2O <=> Acetate + L-Ornithine (R00669, EC 3.5.1.16). Catalysed by acetylornithine deacetylase: IRT44_12725.

## Guanine ribonucleotide biosynthesis, IMP => GDP,GTP (module M00050, complete in this genome)
1) IMP <=> Xanthosine 5'-phosphate. IMP + NAD+ + H2O <=> Xanthosine 5'-phosphate + NADH + H+ (R01130, EC 1.1.1.205). Catalysed by IMP dehydrogenase: guaB (IRT44_05310).
2) Xanthosine 5'-phosphate <=> GMP. ATP + Xanthosine 5'-phosphate + Ammonia <=> AMP + Diphosphate + GMP (R01230, EC 6.3.5.2). Catalysed by GMP synthase (glutamine-hydrolysing): guaA (IRT44_07640). Alternatively: ATP + Xanthosine 5'-phosphate + L-Glutamine + H2O <=> AMP + Diphosphate + GMP + L-Glutamate (R01231, EC 6.3.5.2). Catalysed by GMP synthase (glutamine-hydrolysing): guaA.
3) GMP <=> GDP. ATP + GMP <=> ADP + GDP (R00332, EC 2.7.4.8). Catalysed by guanylate kinase: gmk (IRT44_18015).
4) GDP <=> GTP. ATP + GDP <=> ADP + GTP (R00330, EC 2.7.4.6). Catalysed by nucleoside-diphosphate kinase: ndk.

## Pyrimidine ribonucleotide biosynthesis, UMP => UDP/UTP,CDP/CTP (module M00052, complete in this genome)
1) UMP <=> UDP. ATP + UMP <=> ADP + UDP (R00158, EC 2.7.4.22). Catalysed by uridylate kinase: IRT44_16305.
2) UDP <=> UTP. ATP + UDP <=> ADP + UTP (R00156, EC 2.7.4.6). Catalysed by nucleoside-diphosphate kinase: ndk.
3) UTP <=> CTP. ATP + UTP + Ammonia <=> ADP + Orthophosphate + CTP (R00571, EC 6.3.4.2). Catalysed by CTP synthase: IRT44_04290. Alternatively: ATP + UTP + L-Glutamine + H2O <=> ADP + Orthophosphate + CTP + L-Glutamate (R00573, EC 6.3.4.2). Catalysed by CTP synthase: IRT44_04290.
4) CTP <=> CDP. ATP + CDP <=> ADP + CTP (R00570, EC 2.7.4.6). Catalysed by nucleoside-diphosphate kinase: ndk.

## NAD biosynthesis, aspartate => quinolinate => NAD (module M00115, complete in this genome)
1) L-Aspartate <=> Iminoaspartate. L-Aspartate + Oxygen <=> Iminoaspartate + Hydrogen peroxide (R00481, EC 1.4.3.16). Catalysed by L-aspartate oxidase: nadB (IRT44_05840).
2) Iminoaspartate <=> Quinolinate. Quinolinate + 2 H2O + Orthophosphate <=> Iminoaspartate + Glycerone phosphate (R04292, EC 2.5.1.72). Catalysed by quinolinate synthase: nadA (IRT44_05810).
3) Quinolinate <=> Nicotinate D-ribonucleotide. Nicotinate D-ribonucleotide + Diphosphate + CO2 <=> Quinolinate + 5-Phospho-alpha-D-ribose 1-diphosphate (R03348, EC 2.4.2.19). Catalysed by nicotinate-nucleotide pyrophosphorylase (carboxylating): nadC (IRT44_05845).
4) Nicotinate D-ribonucleotide <=> Deamino-NAD+. ATP + Nicotinate D-ribonucleotide <=> Diphosphate + Deamino-NAD+ (R03005, EC 2.7.7.18). Catalysed by nicotinate-nucleotide adenylyltransferase: IRT44_12235.
5) Deamino-NAD+ <=> NAD+. ATP + Deamino-NAD+ + Ammonia <=> AMP + Diphosphate + NAD+ (R00189, EC 6.3.1.5). Catalysed by NAD+ synthase: nadE (IRT44_00270).

## Pantothenate biosynthesis, valine/L-aspartate => pantothenate (module M00119, complete in this genome)
1) L-Valine <=> 3-Methyl-2-oxobutanoic acid. Reaction R01214 (IRT44_12170), as in step 5 of module M00019.
2) 3-Methyl-2-oxobutanoic acid <=> 2-Dehydropantoate. 5,10-Methylenetetrahydrofolate + 3-Methyl-2-oxobutanoic acid + H2O <=> Tetrahydrofolate + 2-Dehydropantoate (R01226, EC 2.1.2.11). Catalysed by 3-methyl-2-oxobutanoate hydroxymethyltransferase: panB (IRT44_14585).
3) 2-Dehydropantoate <=> (R)-Pantoate. (R)-Pantoate + NADP+ <=> 2-Dehydropantoate + NADPH + H+ (R02472, EC 1.1.1.169). Catalysed by 2-dehydropantoate 2-reductase: panE (IRT44_02605), IRT44_08240, IRT44_18540.
4) New starting compound: L-Aspartate <=> beta-Alanine. L-Aspartate <=> beta-Alanine + CO2 (R00489, EC 4.1.1.11). Catalysed by aspartate 1-decarboxylase: IRT44_14595.
5) (R)-Pantoate + beta-Alanine <=> Pantothenate. ATP + (R)-Pantoate + beta-Alanine <=> AMP + Diphosphate + Pantothenate (R02473, EC 6.3.2.1). Catalysed by pantoate--beta-alanine ligase: IRT44_14590.

## Pentose phosphate pathway, non-oxidative phase, fructose-6P => ribose-5P (module M00007, complete in this genome)
1) D-Fructose 6-phosphate + D-Glyceraldehyde 3-phosphate <=> D-Erythrose 4-phosphate + D-Xylulose 5-phosphate (R01067, EC 2.2.1.1). Catalysed by transketolase: tkt (IRT44_01075).
2) D-Erythrose 4-phosphate + D-Fructose 6-phosphate <=> Sedoheptulose 7-phosphate + D-Glyceraldehyde 3-phosphate. Sedoheptulose 7-phosphate + D-Glyceraldehyde 3-phosphate <=> D-Erythrose 4-phosphate + D-Fructose 6-phosphate (R08575, EC 2.2.1.2). Catalysed by transaldolase: fsa (IRT44_04270).
3) Sedoheptulose 7-phosphate + D-Glyceraldehyde 3-phosphate <=> D-Ribose 5-phosphate + D-Xylulose 5-phosphate (R01641, EC 2.2.1.1). Catalysed by transketolase: tkt.
4) D-Xylulose 5-phosphate <=> D-Ribulose 5-phosphate. D-Ribulose 5-phosphate <=> D-Xylulose 5-phosphate (R01529, EC 5.1.3.1). Catalysed by ribulose-phosphate 3-epimerase: IRT44_17960.
5) D-Ribulose 5-phosphate <=> D-Ribose 5-phosphate. D-Ribose 5-phosphate <=> D-Ribulose 5-phosphate (R01056, EC 5.3.1.6). Catalysed by ribose 5-phosphate isomerase B: rpiB (IRT44_04195).

## Coenzyme A biosynthesis, pantothenate => CoA (module M00120, complete in this genome)
1) Pantothenate <=> D-4'-Phosphopantothenate. ATP + Pantothenate <=> ADP + D-4'-Phosphopantothenate (R03018, EC 2.7.1.33). Catalysed by type I pantothenate kinase: IRT44_10030; type III pantothenate kinase: IRT44_05850.
2) D-4'-Phosphopantothenate <=> (R)-4'-Phosphopantothenoyl-L-cysteine. CTP + D-4'-Phosphopantothenate + L-Cysteine <=> CMP + Diphosphate + (R)-4'-Phosphopantothenoyl-L-cysteine (R04231, EC 6.3.2.5). Catalysed by phosphopantothenoylcysteine decarboxylase / phosphopantothenate---cysteine ligase: IRT44_06670, coaBC (IRT44_18005).
3) (R)-4'-Phosphopantothenoyl-L-cysteine <=> Pantetheine 4'-phosphate. (R)-4'-Phosphopantothenoyl-L-cysteine <=> Pantetheine 4'-phosphate + CO2 (R03269, EC 4.1.1.36). Catalysed by phosphopantothenoylcysteine decarboxylase / phosphopantothenate---cysteine ligase: IRT44_06670, coaBC.
4) Pantetheine 4'-phosphate <=> Dephospho-CoA. ATP + Pantetheine 4'-phosphate <=> Diphosphate + Dephospho-CoA (R03035, EC 2.7.7.3). Catalysed by pantetheine-phosphate adenylyltransferase: coaD (IRT44_17525).
5) Dephospho-CoA <=> CoA. ATP + Dephospho-CoA <=> ADP + CoA (R00130, EC 2.7.1.24). Catalysed by dephospho-CoA kinase: IRT44_10475.

## Molybdenum cofactor biosynthesis, GTP => molybdenum cofactor (module M00880, complete in this genome)
1) GTP <=> (8S)-3',8-Cyclo-7,8-dihydroguanosine 5'-triphosphate. GTP + S-Adenosyl-L-methionine + Reduced acceptor <=> (8S)-3',8-Cyclo-7,8-dihydroguanosine 5'-triphosphate + 5'-Deoxyadenosine + L-Methionine + Acceptor (R09394, EC 4.1.99.22). Catalysed by GTP 3',8-cyclase: moaA (IRT44_10685).
2) (8S)-3',8-Cyclo-7,8-dihydroguanosine 5'-triphosphate <=> Precursor Z. (8S)-3',8-Cyclo-7,8-dihydroguanosine 5'-triphosphate + H2O <=> Precursor Z + Diphosphate (R11372, EC 4.6.1.17). Catalysed by cyclic pyranopterin monophosphate synthase: moaC (IRT44_00865).
3) Precursor Z <=> Molybdopterin. Precursor Z + 2 Thiocarboxy-[sulfur-carrier protein] <=> Molybdopterin + 2 Sulfur-carrier protein (R09395, EC 2.8.1.12). Catalysed by molybdopterin synthase catalytic subunit: IRT44_00870.
4) Molybdopterin <=> Adenylated molybdopterin. ATP + Molybdopterin <=> Diphosphate + Adenylated molybdopterin (R09726, EC 2.7.7.75). Catalysed by molybdopterin adenylyltransferase: IRT44_10755; molybdopterin adenylyltransferase: IRT44_07430.
5) Adenylated molybdopterin <=> Molybdoenzyme molybdenum cofactor. Adenylated molybdopterin + Molybdate <=> Molybdoenzyme molybdenum cofactor + AMP + H2O (R09735, EC 2.10.1.1). Catalysed by molybdopterin molybdotransferase: IRT44_09335, IRT44_09665.

## Adenine ribonucleotide biosynthesis, IMP => ADP,ATP (module M00049, complete in this genome)
1) IMP <=> N6-(1,2-Dicarboxyethyl)-AMP. GTP + IMP + L-Aspartate <=> GDP + Orthophosphate + N6-(1,2-Dicarboxyethyl)-AMP (R01135, EC 6.3.4.4). Catalysed by adenylosuccinate synthase: IRT44_05065.
2) N6-(1,2-Dicarboxyethyl)-AMP <=> AMP. N6-(1,2-Dicarboxyethyl)-AMP <=> Fumarate + AMP (R01083, EC 4.3.2.2). Catalysed by adenylosuccinate lyase: purB.
3) AMP <=> ADP. ATP + AMP <=> 2 ADP (R00127, EC 2.7.4.3). Catalysed by adenylate kinase: IRT44_06410.
4) ADP <=> ATP. ATP + NDP <=> ADP + Nucleoside triphosphate (R00331, EC 2.7.4.6). Catalysed by nucleoside-diphosphate kinase: ndk.

## Polyamine biosynthesis, arginine => agmatine => putrescine => spermidine (module M00133, complete in this genome)
1) L-Arginine <=> Agmatine. L-Arginine <=> Agmatine + CO2 (R00566, EC 4.1.1.19). Catalysed by arginine decarboxylase: IRT44_18740.
2) Agmatine <=> Putrescine. Agmatine + H2O <=> Putrescine + Urea (R01157, EC 3.5.3.11). Catalysed by agmatinase: speB (IRT44_04395), speB (IRT44_08380).
3) New starting compound: S-Adenosyl-L-methionine <=> S-Adenosylmethioninamine. Reaction R00178 (IRT44_18705), as in step 2 of module M00034.
4) S-Adenosylmethioninamine + Putrescine <=> Spermidine. Reaction R01920 (speE), as in step 3 of module M00034.

## Glycine cleavage system (module M00621, complete in this genome)
1) Glycine + Lipoylprotein <=> [Protein]-S8-aminomethyldihydrolipoyllysine + CO2 (R03425, EC 1.4.4.2). Catalysed by glycine cleavage system P protein (glycine dehydrogenase) subunit 1: gcvPA (IRT44_13560); glycine cleavage system P protein (glycine dehydrogenase) subunit 2: gcvPB (IRT44_13565).
2) [Protein]-S8-aminomethyldihydrolipoyllysine + Tetrahydrofolate <=> Dihydrolipoylprotein + 5,10-Methylenetetrahydrofolate + Ammonia (R04125, EC 2.1.2.10). Catalysed by glycine cleavage system T protein (aminomethyltransferase): gcvT (IRT44_13555).
3) Dihydrolipoylprotein <=> Lipoylprotein. Dihydrolipoylprotein + NAD+ <=> Lipoylprotein + NADH + H+ (R03815, EC 1.8.1.4). Catalysed by dihydrolipoyl dehydrogenase: lpdA.
4) From the substrate of step 2: Glycine + Tetrahydrofolate <=> Ammonia + 5,10-Methylenetetrahydrofolate. Glycine + Tetrahydrofolate + NAD+ <=> 5,10-Methylenetetrahydrofolate + Ammonia + CO2 + NADH + H+ (R01221, EC 1.4.1.27). Catalysed by glycine cleavage system P protein (glycine dehydrogenase) subunit 1: gcvPA; glycine cleavage system P protein (glycine dehydrogenase) subunit 2: gcvPB; dihydrolipoyl dehydrogenase: lpdA; glycine cleavage system T protein (aminomethyltransferase): gcvT; glycine cleavage system H protein: gcvH (IRT44_02390).

## Leucine biosynthesis, 2-oxoisovalerate => 2-oxoisocaproate (module M00432, complete in this genome)
1) 3-Methyl-2-oxobutanoic acid + Acetyl-CoA <=> alpha-Isopropylmalate. alpha-Isopropylmalate + CoA <=> Acetyl-CoA + 3-Methyl-2-oxobutanoic acid + H2O (R01213, EC 2.3.3.13). Catalysed by 2-isopropylmalate synthase: IRT44_01300, IRT44_10730.
2) alpha-Isopropylmalate => (2R,3S)-3-Isopropylmalate. alpha-Isopropylmalate <=> 2-Isopropylmaleate + H2O (R03968, EC 4.2.1.33). Catalysed by 3-isopropylmalate/(R)-2-methylmalate dehydratase large subunit: leuC (IRT44_14735); 3-isopropylmalate/(R)-2-methylmalate dehydratase small subunit: leuD (IRT44_14730). Then: (2R,3S)-3-Isopropylmalate <=> 2-Isopropylmaleate + H2O (R04001, EC 4.2.1.33). Catalysed by 3-isopropylmalate/(R)-2-methylmalate dehydratase large subunit: leuC; 3-isopropylmalate/(R)-2-methylmalate dehydratase small subunit: leuD.
3) (2R,3S)-3-Isopropylmalate <=> 4-Methyl-2-oxopentanoate. (2R,3S)-3-Isopropylmalate + NAD+ <=> (2S)-2-Isopropyl-3-oxosuccinate + NADH + H+ (R04426, EC 1.1.1.85). Catalysed by 3-isopropylmalate dehydrogenase: leuB (IRT44_10735). Then: 4-Methyl-2-oxopentanoate + CO2 <=> (2S)-2-Isopropyl-3-oxosuccinate (R01652). Non-enzymatic.

## Fatty acid biosynthesis, initiation (module M00082, complete in this genome)
1) Acetyl-CoA <=> Malonyl-CoA. ATP + Acetyl-CoA + HCO3- <=> ADP + Orthophosphate + Malonyl-CoA (R00742, EC 6.4.1.2). Catalysed by acetyl-CoA carboxylase, biotin carboxylase subunit: accC (IRT44_13725), IRT44_18565; acetyl-CoA carboxylase carboxyl transferase subunit alpha: accA (IRT44_10350); acetyl-CoA carboxylase carboxyl transferase subunit beta: IRT44_10345; acetyl-CoA carboxylase biotin carboxyl carrier protein: accB (IRT44_13720), IRT44_18560.
2) Malonyl-CoA <=> Malonyl-[acyl-carrier protein]. Malonyl-CoA + Acyl-carrier protein <=> CoA + Malonyl-[acyl-carrier protein] (R01626, EC 2.3.1.39). Catalysed by [acyl-carrier-protein] S-malonyltransferase: fabD (IRT44_17480).
3) From the substrate of step 1: Acetyl-CoA <=> Acetyl-[acyl-carrier protein]. Reaction R01624.
4) Acetyl-[acyl-carrier protein] + Malonyl-[acyl-carrier protein] <=> Acetoacetyl-[acp]. Reaction R04355 (fabF), as in step 1 of module M00083.
Alternative to steps 3-4: Acetyl-CoA + Malonyl-[acyl-carrier protein] <=> Acetoacetyl-[acp]. Acetyl-CoA + Malonyl-[acyl-carrier protein] <=> Acetoacetyl-[acp] + CoA + CO2 (R10707, EC 2.3.1.180). Catalysed by 3-oxoacyl-[acyl-carrier-protein] synthase III: IRT44_11515, IRT44_17485.

## Proline metabolism (module M00972, complete in this genome)
1) L-Ornithine <=> L-Glutamate 5-semialdehyde. L-Ornithine + 2-Oxoglutarate <=> L-Glutamate 5-semialdehyde + L-Glutamate (R00667, EC 2.6.1.13). Catalysed by ornithine--oxo-acid transaminase: IRT44_13360.
2) L-Glutamate 5-semialdehyde <=> (S)-1-Pyrroline-5-carboxylate. L-Glutamate 5-semialdehyde <=> (S)-1-Pyrroline-5-carboxylate + H2O (R03314). Non-enzymatic.
3) (S)-1-Pyrroline-5-carboxylate <=> L-Proline. L-Proline + NAD+ <=> (S)-1-Pyrroline-5-carboxylate + NADH + H+ (R01248, EC 1.5.1.2). Catalysed by pyrroline-5-carboxylate reductase: proC (IRT44_02545). Alternatively: L-Proline + NADP+ <=> (S)-1-Pyrroline-5-carboxylate + NADPH + H+ (R01251, EC 1.5.1.2). Catalysed by pyrroline-5-carboxylate reductase: proC.
4) L-Proline <=> (S)-1-Pyrroline-5-carboxylate. L-Proline + Quinone <=> (S)-1-Pyrroline-5-carboxylate + Hydroquinone (R01253, EC 1.5.5.2). Catalysed by proline dehydrogenase: IRT44_08765.

## Thiamine salvage pathway, HMP/HET => TMP (module M00899, complete in this genome)
1) 5-(2-Hydroxyethyl)-4-methylthiazole <=> 4-Methyl-5-(2-phosphooxyethyl)thiazole. ATP + 5-(2-Hydroxyethyl)-4-methylthiazole <=> ADP + 4-Methyl-5-(2-phosphooxyethyl)thiazole (R04448, EC 2.7.1.50). Catalysed by hydroxyethylthiazole kinase: thiM (IRT44_18925).
2) New starting compound: 4-Amino-5-hydroxymethyl-2-methylpyrimidine <=> 4-Amino-2-methyl-5-(phosphooxymethyl)pyrimidine. ATP + 4-Amino-5-hydroxymethyl-2-methylpyrimidine <=> ADP + 4-Amino-2-methyl-5-(phosphooxymethyl)pyrimidine (R03471, EC 2.7.1.49). Catalysed by hydroxymethylpyrimidine/phosphomethylpyrimidine kinase: thiD (IRT44_12875).
3) 4-Amino-2-methyl-5-(phosphooxymethyl)pyrimidine <=> 4-Amino-5-hydroxymethyl-2-methylpyrimidine diphosphate. ATP + 4-Amino-2-methyl-5-(phosphooxymethyl)pyrimidine <=> ADP + 4-Amino-5-hydroxymethyl-2-methylpyrimidine diphosphate (R04509, EC 2.7.4.7). Catalysed by hydroxymethylpyrimidine/phosphomethylpyrimidine kinase: thiD.
4) 4-Amino-5-hydroxymethyl-2-methylpyrimidine diphosphate + 4-Methyl-5-(2-phosphooxyethyl)thiazole <=> Thiamin monophosphate. 4-Amino-5-hydroxymethyl-2-methylpyrimidine diphosphate + 4-Methyl-5-(2-phosphooxyethyl)thiazole <=> Diphosphate + Thiamin monophosphate (R03223, EC 2.5.1.3). Catalysed by thiamine-phosphate pyrophosphorylase: IRT44_15485.

## C10-C20 isoprenoid biosynthesis, bacteria (module M00364, complete in this genome)
1) Dimethylallyl diphosphate + Isopentenyl diphosphate <=> Geranyl diphosphate. Dimethylallyl diphosphate + Isopentenyl diphosphate <=> Diphosphate + Geranyl diphosphate (R01658, EC 2.5.1.1). Catalysed by geranylgeranyl diphosphate synthase, type II: IRT44_13770.
2) Geranyl diphosphate + Isopentenyl diphosphate <=> trans,trans-Farnesyl diphosphate. Geranyl diphosphate + Isopentenyl diphosphate <=> Diphosphate + trans,trans-Farnesyl diphosphate (R02003, EC 2.5.1.10). Catalysed by geranylgeranyl diphosphate synthase, type II: IRT44_13770.
3) trans,trans-Farnesyl diphosphate + Isopentenyl diphosphate <=> Geranylgeranyl diphosphate. trans,trans-Farnesyl diphosphate + Isopentenyl diphosphate <=> Diphosphate + Geranylgeranyl diphosphate (R02061, EC 2.5.1.29). Catalysed by geranylgeranyl diphosphate synthase, type II: IRT44_13770.

## Proline biosynthesis, glutamate => proline (module M00015, complete in this genome)
1) L-Glutamate <=> L-Glutamyl 5-phosphate. ATP + L-Glutamate <=> ADP + L-Glutamyl 5-phosphate (R00239, EC 2.7.2.11). Catalysed by glutamate 5-kinase: proB (IRT44_02535).
2) L-Glutamyl 5-phosphate <=> L-Glutamate 5-semialdehyde. L-Glutamate 5-semialdehyde + Orthophosphate + NADP+ <=> L-Glutamyl 5-phosphate + NADPH + H+ (R03313, EC 1.2.1.41). Catalysed by glutamate-5-semialdehyde dehydrogenase: IRT44_02540.
3) L-Glutamate 5-semialdehyde <=> (S)-1-Pyrroline-5-carboxylate. L-Glutamate 5-semialdehyde <=> (S)-1-Pyrroline-5-carboxylate + H2O (R03314). Non-enzymatic.
4) (S)-1-Pyrroline-5-carboxylate <=> L-Proline. Reaction R01251 (proC), as in step 3 of module M00972.

## Pyruvate oxidation, pyruvate => acetyl-CoA (module M00307, complete in this genome)
1) Pyruvate + Thiamin diphosphate => 2-(alpha-Hydroxyethyl)thiamine diphosphate. Pyruvate + Thiamin diphosphate <=> 2-(alpha-Hydroxyethyl)thiamine diphosphate + CO2 (R00014, EC 1.2.4.1, 2.2.1.6). Catalysed by pyruvate dehydrogenase E1 component subunit alpha: pdhA (IRT44_15830); pyruvate dehydrogenase E1 component subunit beta: IRT44_15825; acetolactate synthase I/II/III large subunit: ilvB; acetolactate synthase I/III small subunit: ilvN.
2) 2-(alpha-Hydroxyethyl)thiamine diphosphate + Enzyme N6-(lipoyl)lysine <=> [Dihydrolipoyllysine-residue acetyltransferase] S-acetyldihydrolipoyllysine + Thiamin diphosphate (R03270, EC 1.2.4.1). Catalysed by pyruvate dehydrogenase E1 component subunit alpha: pdhA; pyruvate dehydrogenase E1 component subunit beta: IRT44_15825.
3) [Dihydrolipoyllysine-residue acetyltransferase] S-acetyldihydrolipoyllysine => Acetyl-CoA + Enzyme N6-(dihydrolipoyl)lysine. Acetyl-CoA + Enzyme N6-(dihydrolipoyl)lysine <=> CoA + [Dihydrolipoyllysine-residue acetyltransferase] S-acetyldihydrolipoyllysine (R02569, EC 2.3.1.12). Catalysed by pyruvate dehydrogenase E2 component (dihydrolipoyllysine-residue acetyltransferase): IRT44_02675, IRT44_15820.
Alternative to steps 1-3: Pyruvate <=> Acetyl-CoA. Pyruvate + CoA + NAD+ <=> Acetyl-CoA + CO2 + NADH + H+ (R00209, EC 1.2.1.104). Catalysed by pyruvate dehydrogenase E1 component subunit alpha: pdhA; pyruvate dehydrogenase E1 component subunit beta: IRT44_15825; dihydrolipoyl dehydrogenase: lpdA; pyruvate dehydrogenase E2 component (dihydrolipoyllysine-residue acetyltransferase): IRT44_02675, IRT44_15820. Alternatively: 2 Reduced ferredoxin + Acetyl-CoA + CO2 + 2 H+ <=> 2 Oxidized ferredoxin + Pyruvate + CoA (R01196, EC 1.2.7.11). Catalysed by 2-oxoglutarate/2-oxoacid ferredoxin oxidoreductase subunit alpha: IRT44_16020; 2-oxoglutarate/2-oxoacid ferredoxin oxidoreductase subunit beta: IRT44_16015.
4) Enzyme N6-(dihydrolipoyl)lysine <=> Enzyme N6-(lipoyl)lysine. Reaction R07618 (lpdA), as in step 3 of module M00011.
